One subsystem of Model Exported from COBRA Toolbox (emilpaulitz/PCM), a genome-scale metabolic model of Arabidopsis thaliana: 3 reactions and 16 genes.

- alpha-Ketoglutarate, 2-Oxoglutarate + Glutamine + 2 H+, proton + 2 Reduced ferredoxin => 2 Glutamate + 2 Oxidized ferredoxin in the chloroplast. L-glutamate:ferredoxin oxidoreductase (transaminating) (EC 1.4.7.1), encoded by LOC125213241 or LOC125213411 or lcl_NC_062967.1_prot_XP_047969628.1_6877 or lcl_NC_062967.1_prot_XP_047969897.1_1258 or lcl_NC_062967.1_prot_XP_047969898.1_1259 or lcl_NC_062967.1_prot_XP_047969899.1_1260 or lcl_NC_062967.1_prot_XP_047969900.1_1261 or lcl_NC_062970.1_prot_XP_047951227.1_1432.
- Adenosine 5-triphosphate + Ammonia + Glutamate => Adenosine 5-diphosphate + Orthophosphate + Glutamine + H+, proton in the chloroplast. Gln synthetase (EC 6.3.1.2), encoded by LOC125222952 or lcl_NC_062965.1_prot_XP_047955319.1_1778 or lcl_NC_062967.1_prot_XP_047968488.1_4141 or lcl_NC_062967.1_prot_XP_047970944.1_9348 or lcl_NC_062967.1_prot_XP_047970945.1_9347 or lcl_NC_062968.1_prot_XP_047981815.1_7925 or lcl_NC_062968.1_prot_XP_047981816.1_7926 or lcl_NC_062970.1_prot_XP_047950618.1_4275.
- NADH + alpha-Ketoglutarate, 2-Oxoglutarate + Glutamine + H+, proton => NAD+ + 2 Glutamate in the chloroplast. L-glutamate:NAD+ oxidoreductase (transaminating) (EC 1.4.1.14), encoded by lcl_NC_062967.1_prot_XP_047969628.1_6877 or lcl_NC_062967.1_prot_XP_047969897.1_1258 or lcl_NC_062967.1_prot_XP_047969898.1_1259 or lcl_NC_062967.1_prot_XP_047969899.1_1260 or lcl_NC_062967.1_prot_XP_047969900.1_1261.

Genes: LOC125213241, LOC125213411, lcl_NC_062967.1_prot_XP_047969628.1_6877, lcl_NC_062967.1_prot_XP_047969897.1_1258, lcl_NC_062967.1_prot_XP_047969898.1_1259, lcl_NC_062967.1_prot_XP_047969899.1_1260, lcl_NC_062967.1_prot_XP_047969900.1_1261, lcl_NC_062970.1_prot_XP_047951227.1_1432, LOC125222952, lcl_NC_062965.1_prot_XP_047955319.1_1778, lcl_NC_062967.1_prot_XP_047968488.1_4141, lcl_NC_062967.1_prot_XP_047970944.1_9348, lcl_NC_062967.1_prot_XP_047970945.1_9347, lcl_NC_062968.1_prot_XP_047981815.1_7925, lcl_NC_062968.1_prot_XP_047981816.1_7926, lcl_NC_062970.1_prot_XP_047950618.1_4275

Subsystem: MetaCyc:Inorganic Nitrogen Assimilation